Saccharomyces (27410/group-assignment-2021-Group-69420-lycopene-production-in-S.cerevisiae): Methylglyoxal Metabolism
Organism: an organism or community that the file does not name
4 reactions and 4 genes.
The model file names no subsystems; reactions are grouped by the subsystem or pathway that their identifiers have in BiGG, VMH, KEGG or MetaCyc, so a group may be only a fragment of its pathway.

1. Methylglyoxal synthase, EC 4.2.3.3
   Dihydroxyacetone phosphate -> Methylglyoxal + Phosphate  (cytosol)
   Genes: none (spontaneous)

2. L-Lactaldehyde:NADP+ 1-oxidoreductase, EC 1.2.1.49
   H+ + Methylglyoxal + Nicotinamide adenine dinucleotide phosphate - reduced -> L-Lactaldehyde + Nicotinamide adenine dinucleotide phosphate  (cytosol)
   Genes: NP_011972.1 or NP_014490.1

3. Lactoylglutathione lyase, EC 4.4.1.5
   Reduced glutathione + Methylglyoxal -> (R)-S-Lactoylglutathione  (cytosol)
   Genes: NP_013710.1

4. Hydroxyacylglutathione hydrolase, EC 3.1.2.6
   H2O + (R)-S-Lactoylglutathione -> Reduced glutathione + H+ + D-Lactate  (cytosol)
   Genes: NP_010558.3

Genes: NP_010558.3, NP_011972.1, NP_014490.1, NP_013710.1